One subsystem of AGORA2 Staphylococcus aureus M1062, a genome-scale metabolic model of Staphylococcus aureus M1062, version 2.01: 3 reactions and 1 gene.

1. salicylate,NADH:oxygen oxidoreductase, EC 1.14.13.1
   4-Hydroxymethylsalicylate + 2 H+ + NADH + O2 => 4-Hydroxymethylcatechol + CO2 + H2O + NAD+  (cytosol)
   Genes: WUY_RS15230

2. salicylate,NADH:oxygen oxidoreductase, EC 1.14.13.1
   2 H+ + m-Cresotic acid + NADH + O2 => 4-Methylcatechol + CO2 + H2O + NAD+  (cytosol)
   Genes: WUY_RS15230

3. salicylate,NADH:oxygen oxidoreductase, EC 1.14.13.1
   3-Methylsalicylate + 2 H+ + NADH + O2 => 3-Methylcatechol + CO2 + H2O + NAD+  (cytosol)
   Genes: WUY_RS15230

Subsystem: Naphthalene degradation